One subsystem of AGORA 1.03 Staphylococcus warneri SG1, a genome-scale metabolic model of Staphylococcus warneri SG1: 25 reactions and 30 genes.

- ATP + 2-deoxy-D-ribose => 2-deoxy-D-ribose 5-phosphate(2-) + ADP + proton in the cytosol. Deoxyribokinase (EC 2.7.1.15), encoded by g.31042.CDS.683.
- 2-deoxy-D-ribose 5-phosphate(2-) <=> acetaldehyde + Glyceraldehyde 3-phosphate in the cytosol. 2-Deoxy-D-ribose-5-phosphate acetaldehyde-lyase, encoded by g.31042.CDS.655.
- 2-Dehydro-3-deoxy-D-gluconate 6-phosphate <=> Glyceraldehyde 3-phosphate + pyruvate in the cytosol. 2-dehydro-3-deoxy-D-gluconate-6-phosphate, encoded by 1194526.3.peg.2294.
- Glyceraldehyde 3-phosphate + Sedoheptulose 7-phosphate <=> D-Erythrose 4-phosphate + D-Fructose 6-phosphate in the cytosol. Transaldolase (EC 2.2.1.2), encoded by 1194526.3.peg.976.
- Sedoheptulose 1,7-bisphosphate <=> Dihydroxyacetone phosphate + D-Erythrose 4-phosphate in the cytosol. Sedoheptulose 1,7-bisphosphate D-glyceraldehyde-3-phosphate-lyase (EC 4.1.2, 4.1.2.13), encoded by g.31042.CDS.698 or g.31042.CDS.861.
- D-Erythrose 4-phosphate + D-xylulose 5-phosphate(2-) <=> D-Fructose 6-phosphate + Glyceraldehyde 3-phosphate in the cytosol. Transketolase (EC 2.2.1.1), encoded by 1194526.3.peg.1378.
- alpha-D-Ribose 5-phosphate + D-xylulose 5-phosphate(2-) <=> Glyceraldehyde 3-phosphate + Sedoheptulose 7-phosphate in the cytosol. Transketolase (EC 2.2.1.1), encoded by 1194526.3.peg.1378.
- ATP + Sedoheptulose 7-phosphate => ADP + proton + Sedoheptulose 1,7-bisphosphate in the cytosol. ATPSedoheptulose 7-phosphate 1-phosphotransferase (EC 2.7.1, 2.7.1.11), encoded by g.31042.CDS.1868 or (g.31042.CDS.2064 or g.31042.CDS.1984).
- 2-Deoxy-D-ribose 1-phosphate <=> 2-deoxy-D-ribose 5-phosphate(2-) in the cytosol. 2-Deoxy-D-Ribose 1-Phosphate 1, 5-Phosphomutase Ec:5.4.2.7, encoded by g.31042.CDS.350.
- beta-D-glucose 6-phosphate + Nicotinamide adenine dinucleotide phosphate <=> 6-phospho-D-glucono-1,5-lactone + proton + Nicotinamide adenine dinucleotide phosphate - reduced in the cytosol. beta-D-Glucose-6-phosphateNADP+ 1-oxoreductase (EC 1.1.1.363, 1.1.1.49), encoded by 1194526.3.peg.1232 or 1194526.3.peg.2421 or 1194526.3.peg.99.
- D-Glucose 6-phosphate + Nicotinamide adenine dinucleotide phosphate <=> 6-phospho-D-glucono-1,5-lactone + proton + Nicotinamide adenine dinucleotide phosphate - reduced in the cytosol. Glucose 6-Phosphate Dehydrogenase (EC 1.1.1.363, 1.1.1.49), encoded by 1194526.3.peg.1232 or 1194526.3.peg.2421 or 1194526.3.peg.99.
- 6-phospho-D-glucono-1,5-lactone + Water => 6-Phospho-D-gluconate + proton in the cytosol. 6-Phosphogluconolactonase (EC 3.1.1.31), encoded by 1194526.3.peg.875.
- 6-Phospho-D-gluconate + Nicotinamide adenine dinucleotide phosphate => carbon dioxide + Nicotinamide adenine dinucleotide phosphate - reduced + D-ribulose 5-phosphate(2-) in the cytosol. Phosphogluconate Dehydrogenase (EC 1.1.1.351, 1.1.1.44), encoded by 1194526.3.peg.100 or 1194526.3.peg.1229 or 1194526.3.peg.2420.
- D-ribulose 5-phosphate(2-) <=> D-xylulose 5-phosphate(2-) in the cytosol. Ribulose 5-Phosphate 3-Epimerase (EC 5.1.3.1), encoded by g.31042.CDS.1773.
- alpha-D-Ribose 5-phosphate <=> D-ribulose 5-phosphate(2-) in the cytosol. Ribose-5-Phosphate Isomerase (EC 5.3.1.6), encoded by 1194526.3.peg.569.
- 6-Phospho-D-gluconate + Nicotinamide adenine dinucleotide => carbon dioxide + Nicotinamide adenine dinucleotide - reduced + D-ribulose 5-phosphate(2-) in the cytosol. phosphogluconate dehydrogenase, NAD-dependent, encoded by g.31042.CDS.207 or g.31042.CDS.2233 or g.31042.CDS.1487.
- ATP + D-gluconate => 6-Phospho-D-gluconate + ADP + proton in the cytosol. gluconokinase (EC 2.7.1.12), encoded by g.31042.CDS.69 or g.31042.CDS.69.
- beta D-glucose + Nicotinamide adenine dinucleotide <=> Gluconolactone + proton + Nicotinamide adenine dinucleotide - reduced in the cytosol. beta-D-Glucose:NAD+ 1-oxoreductase, encoded by 1194526.3.peg.655.
- beta D-glucose + Nicotinamide adenine dinucleotide phosphate <=> Gluconolactone + proton + Nicotinamide adenine dinucleotide phosphate - reduced in the cytosol. beta-D-Glucose:NADP+ 1-oxoreductase, encoded by 1194526.3.peg.655.
- alpha-D-Ribose 1-phosphate <=> alpha-D-Ribose 5-phosphate in the cytosol. Phosphopentomutase (EC 5.4.2, 5.4.2.2, 5.4.2.7), encoded by g.31042.CDS.350.
- ATP + alpha-D-Ribose 5-phosphate <=> AMP + proton + 5-Phospho-alpha-D-ribose 1-diphosphate in the cytosol. Phosphoribosylpyrophosphate Synthetase (EC 2.7.6.1), encoded by g.31042.CDS.2320.
- ATP + D-ribose => ADP + proton + alpha-D-Ribose 5-phosphate in the cytosol. Ribokinase (EC 2.7.1.15), encoded by g.31042.CDS.683.
- ATP + D-ribulose => ADP + proton + D-ribulose 5-phosphate(2-) in the cytosol. D-Ribulokinase, encoded by (g.31042.CDS.2236 or g.31042.CDS.279) or g.31042.CDS.687.
- ATP + L-Ribulose => ADP + proton + L-Ribulose 5-phosphate in the cytosol. L-ribulokinase (L-ribulose) (EC 2.7.1.16), encoded by g.31042.CDS.2236 or g.31042.CDS.279.
- ATP + D-xylulose => ADP + proton + D-xylulose 5-phosphate(2-) in the cytosol. Xylulokinase (EC 2.7.1.17), encoded by g.31042.CDS.630.

Subsystem: Pentose phosphate pathway